Path2Models BMID000000142168: Isoquinoline alkaloid biosynthesis
Organism: Helicobacter pylori (strain Lithuania75)
2 reactions and 1 gene.
The model assigns no subsystems; reactions are grouped by the KEGG pathway of their KEGG reaction, so a group may be only a fragment of its pathway. Arrows are two-way because the pipeline did not curate directions.

1. L-tyrosine:2-oxoglutarate aminotransferase (MNXR32524_i), EC 2.6.1.1, 2.6.1.5, 2.6.1.57, 2.6.1.9
   2-oxoglutarate + L-tyrosine zwitterion <-> 3-(4-hydroxyphenyl)pyruvate + L-glutamate  (intracellular)
   Genes: HPLT_03350

2. L-Tyrosine:oxygen oxidoreductase (deaminating) (MNXR14134_i), EC 1.4.3.2
   H(+) + H2O + dioxygen + L-tyrosine zwitterion <-> H(+) + NH4(+) + 3-(4-hydroxyphenyl)pyruvate + hydrogen peroxide  (intracellular)
   Genes: HPLT_03350